Path2Models BMID000000142184: C5-Branched dibasic acid metabolism
Organism: Pseudomonas putida HB3267
5 reactions and 10 genes.
The model assigns no subsystems; reactions are grouped by the KEGG pathway of their KEGG reaction, so a group may be only a fragment of its pathway. Arrows are two-way because the pipeline did not curate directions.

reaction | equation | compartment | EC | gene rule | PMID
R03898 | H2O + citraconate(2-) <-> D-erythro-3-methylmalate(2-) | intracellular | 4.2.1.35 | B479_07610 or B479_07615 | -
(2R,3S)-3-methylmalate:NAD+ oxidoreductase | NADH(2-) + CO(2) + 2-oxobutanoate <-> D-erythro-3-methylmalate(2-) + NAD(+) | intracellular | 1.1.1.85, 1.1.1.n5 | B479_07625 | -
(R)-2-Methylmalate hydro-lyase | H2O + citraconate(2-) <-> D-citramalate(2-) | intracellular | 4.2.1.35 | B479_07610 or B479_07615 | -
pyruvate:pyruvate acetaldehydetransferase (decarboxylating) | H(+) + 2 pyruvate <-> CO(2) + 2-acetyllactate | intracellular | 2.2.1.6, 4.1.3.18 | B479_12795 or B479_20555 or B479_21415 or B479_22730 or B479_22735 | -
Itaconate:CoA ligase (ADP-forming) | CoA + itaconate(2-) + ATP <-> itaconyl-CoA(5-) + ADP + phosphate | intracellular | 6.2.1.5 | B479_17845 or B479_17850 | -

Genes: B479_07610, B479_07615, B479_07625, B479_12795, B479_20555, B479_21415, B479_22730, B479_22735, B479_17845, B479_17850